One subsystem of ph1_transposed_filled_constrained (YahyaFarooqi/AntiGEM), a genome-scale metabolic model of Bacillus subtilis subsp. subtilis str. 168: 4 reactions and 4 genes.
The model file names no subsystems; reactions are grouped by the subsystem or pathway that their identifiers have in BiGG, VMH, KEGG or MetaCyc, so a group may be only a fragment of its pathway.

reaction | equation | compartment | EC | gene rule | PMID
Phosphoglycerate dehydrogenase | 3-Phospho-D-glycerate + Nicotinamide adenine dinucleotide -> 3-Phosphohydroxypyruvate + H+ + Nicotinamide adenine dinucleotide - reduced | cytosol | 1.1.1.95 | serA | -
Phosphoserine transaminase | 3-Phosphohydroxypyruvate + L-Glutamate -> 2-Oxoglutarate + O-Phospho-L-serine | cytosol | 2.6.1.52 | serC | -
Phosphoserine phosphatase (L-serine) | H2O + O-Phospho-L-serine -> Phosphate + L-Serine | cytosol | 3.1.3.3 | rsbX | -
Glycine hydroxymethyltransferase, reversible | L-Serine + 5,6,7,8-Tetrahydrofolate -> Glycine + H2O + 5,10-Methylenetetrahydrofolate | cytosol | 2.1.2.1 | glyA | -

Genes: glyA, serC, rsbX, serA

Subsystem: Glycine and Serine Metabolism